One subsystem of Path2Models BMID000000142374, a genome-scale metabolic model of Zymomonas mobilis subsp. mobilis (strain ATCC 10988 / DSM 424 / LMG 404 / NCIMB 8938 / NRRL B-806 / ZM1): 2 reactions and 2 genes.
The model assigns no subsystems; reactions are grouped by the KEGG pathway of their KEGG reaction, so a group may be only a fragment of its pathway. Arrows are two-way because the pipeline did not curate directions.

1. squalene mutase (cyclizing), EC 5.4.99.17
   squalene <=> hop-22(29)-ene  (intracellular)
   Genes: Zmob_0425 or Zmob_1582

2. squalene mutase (cyclizing), EC 4.2.1.129, 5.4.99.17
   H2O + squalene <=> hopan-22-ol  (intracellular)
   Genes: Zmob_0425 or Zmob_1582

Genes: Zmob_0425, Zmob_1582

Subsystem: Sesquiterpenoid and triterpenoid biosynthesis